aerobic respiration I (cytochrome c) in an organism or community that the file does not name
Subsystem of ecoli_k12_genome (kshitijtandon/fisabio-gapseq-workshop), a genome-scale metabolic model of an organism or community that the file does not name. It holds 20 reactions and 25 genes.

1. Ferrocytochrome-c:oxygen oxidoreductase (rxn00058_c0), EC 1.9.3.1
   4 H+ + O2 + 4 Cytochrome c2+ → 2 H2O + 4 Cytochrome c3+  (cytosol)
   Genes: NP_414965.1

2. quinone reductase (rxn05747_c0), EC 7.1.1.2, 1.6.5.3
   H+ + NADH + Menaquinone 7 → NAD + mql7  (cytosol)
   Genes: (NP_416779.2 and (NP_416780.1 or NP_416781.1 or NP_416982.1 or NP_417201.1) and NP_416783.1 and NP_416785.1 and NP_416786.4 and NP_416787.1 and NP_416789.2 and (NP_416977.1 or NP_417203.1)) or NP_414588.1 or NP_415524.1

3. NADH:ubiquinone oxidoreductase (rxn06108_c0), EC 1.6.5.9
   H+ + NADH + Q → NAD + QH2  (cytosol)
   Genes: NP_416779.2 and (NP_416780.1 or NP_416781.1 or NP_416784.1 or NP_416791.3 or NP_416982.1 or NP_417201.1) and NP_416783.1 and NP_416785.1 and NP_416786.4 and NP_416787.1 and NP_416788.1 and NP_416789.2 and (NP_416790.1 or NP_416977.1 or NP_417203.1)

4. NADH dehydrogenase (ubiquinone-8 & 3 protons) (periplasm) (rxn08972_c0), EC 7.1.1.2, 1.6.5.3
   5 H+ [cytosol] + NADH [cytosol] + Ubiquinone-8 [cytosol] ⇌ NAD [cytosol] + 4 H+ [extracellular space] + Ubiquinol-8 [cytosol]
   Genes: NP_416779.2 and (NP_416780.1 or NP_416781.1 or NP_416982.1 or NP_417201.1) and NP_416783.1 and NP_416785.1 and NP_416786.4 and NP_416787.1 and NP_416789.2 and (NP_416977.1 or NP_417203.1)

5. dihydronicotinamide adenine dinucleotide-coenzyme Q reductase (rxn08975_c0), EC 7.1.1.2, 1.6.5.3
   H+ + NADH + Ubiquinone-8 → NAD + Ubiquinol-8  (cytosol)
   Genes: NP_416779.2 and (NP_416780.1 or NP_416781.1 or NP_416982.1 or NP_417201.1) and NP_416783.1 and NP_416785.1 and NP_416786.4 and NP_416787.1 and NP_416789.2 and (NP_416977.1 or NP_417203.1)

6. Complex I dehydrogenase (rxn09523_c0), EC 7.1.1.2, 1.6.5.3
   H+ + NADH + Ubiquinone-6 → NAD + Ubiquinol-6  (cytosol)
   Genes: NP_416779.2 and (NP_416780.1 or NP_416781.1 or NP_416982.1 or NP_417201.1) and NP_416783.1 and NP_416785.1 and NP_416786.4 and NP_416787.1 and NP_416789.2 and (NP_416977.1 or NP_417203.1)

7. NADH dehydrogenase (menaquinone-7 & 4 protons) (rxn13727_c0), EC 7.1.1.2, 1.6.5.3
   5 H+ [cytosol] + NADH [cytosol] + Menaquinone 7 [cytosol] → NAD [cytosol] + 4 H+ [extracellular space] + mql7 [cytosol]
   Genes: NP_416779.2 and (NP_416780.1 or NP_416781.1 or NP_416982.1 or NP_417201.1) and NP_416783.1 and NP_416785.1 and NP_416786.4 and NP_416787.1 and NP_416789.2 and (NP_416977.1 or NP_417203.1)

8. NADH dehydrogenase (methylmenaquinone-7 & 4 protons) (rxn13729_c0), EC 7.1.1.2, 1.6.5.3
   5 H+ [cytosol] + NADH [cytosol] + methylmenaquinone 7 [cytosol] ⇌ NAD [cytosol] + 4 H+ [extracellular space] + methymenaquinol 7 [cytosol]
   Genes: NP_416779.2 and (NP_416780.1 or NP_416781.1 or NP_416982.1 or NP_417201.1) and NP_416783.1 and NP_416785.1 and NP_416786.4 and NP_416787.1 and NP_416789.2 and (NP_416977.1 or NP_417203.1)

9. fumarate reductase (rxn08527_c0), EC 1.3.5.1
   Fumarate + Menaquinol 8 → Succinate + Menaquinone 8  (cytosol)
   Genes: (NP_415251.1 or NP_415252.1 or NP_418578.1) and NP_418575.1 and NP_418576.1

10. fumarate reductase complex (i.e. FRD, involved in anaerobic respiration, repressed in aerobic respiration) (rxn09272_c0), EC 1.3.5.1
   Succinate + Ubiquinone-8 → Fumarate + Ubiquinol-8  (cytosol)
   Genes: (NP_415251.1 or NP_415252.1 or NP_417069.1 or NP_418578.1) and NP_418575.1 and NP_418576.1

11. fumarate reductase (rxn08528_c0), EC 1.3.5.1
   Fumarate + 2-Demethylmenaquinol 8 → Succinate + 2-Demethylmenaquinone 8  (cytosol)
   Genes: (NP_415251.1 or NP_415252.1 or NP_418578.1) and NP_418575.1 and NP_418576.1

12. Succinic dehydrogenase (rxn09417_c0), EC 1.3.5.1
   Succinate + Ubiquinone-6 → Fumarate + Ubiquinol-6  (cytosol)
   Genes: (NP_415251.1 or NP_415252.1 or NP_417069.1 or NP_418578.1) and NP_418575.1 and NP_418576.1

13. succinate dehydrogenase (menaquinol 7:0 proton) (rxn13706_c0), EC 1.3.5.1
   Fumarate [cytosol] + mql7 [extracellular space] ⇌ Succinate [cytosol] + Menaquinone 7 [extracellular space]
   Genes: (NP_415251.1 or NP_415252.1 or NP_418578.1) and NP_418575.1 and NP_418576.1

14. succinate dehydrogenase (methylmenaquinol 7: 0proton) (rxn13707_c0), EC 1.3.5.1
   Fumarate [cytosol] + methymenaquinol 7 [extracellular space] → Succinate [cytosol] + methylmenaquinone 7 [extracellular space]
   Genes: (NP_415251.1 or NP_415252.1 or NP_418578.1) and NP_418575.1 and NP_418576.1

15. quinone reductase (rxn08976_c0), EC 7.1.1.2, 1.6.5.3
   H+ + NADH + 2-Demethylmenaquinone 8 → NAD + 2-Demethylmenaquinol 8  (cytosol)
   Genes: (NP_416779.2 and (NP_416780.1 or NP_416781.1 or NP_416982.1 or NP_417201.1) and NP_416783.1 and NP_416785.1 and NP_416786.4 and NP_416787.1 and NP_416789.2 and (NP_416977.1 or NP_417203.1)) or NP_414588.1 or NP_415524.1

16. NADH dehydrogenase (demethylmenaquinone-8 & 3 protons) (periplasm) (rxn08974_c0), EC 7.1.1.2, 1.6.5.3
   NAD [cytosol] + 3 H+ [extracellular space] + 2-Demethylmenaquinol 8 [cytosol] → 4 H+ [cytosol] + NADH [cytosol] + 2-Demethylmenaquinone 8 [cytosol]
   Genes: NP_416779.2 and (NP_416780.1 or NP_416781.1 or NP_416982.1 or NP_417201.1) and NP_416783.1 and NP_416785.1 and NP_416786.4 and NP_416787.1 and NP_416789.2 and (NP_416977.1 or NP_417203.1)

17. NADH dehydrogenase (demethylmenaquinone-8 & 2.8 protons) (rxn10124_c0), EC 7.1.1.2, 1.6.5.3
   3.8 H+ [cytosol] + NADH [cytosol] + 2-Demethylmenaquinone 8 [cytosol] → NAD [cytosol] + 2.8 H+ [extracellular space] + 2-Demethylmenaquinol 8 [cytosol]
   Genes: NP_416779.2 and (NP_416780.1 or NP_416781.1 or NP_416982.1 or NP_417201.1) and NP_416783.1 and NP_416785.1 and NP_416786.4 and NP_416787.1 and NP_416789.2 and (NP_416977.1 or NP_417203.1)

18. NADH dehydrogenase (menaquinone-8 & 0 protons) (rxn08971_c0), EC 7.1.1.2, 1.6.5.3
   H+ + NADH + Menaquinone 8 → NAD + Menaquinol 8  (cytosol)
   Genes: NP_416779.2 and (NP_416780.1 or NP_416781.1 or NP_416982.1 or NP_417201.1) and NP_416783.1 and NP_416785.1 and NP_416786.4 and NP_416787.1 and NP_416789.2 and (NP_416977.1 or NP_417203.1)

19. NADH dehydrogenase (menaquinone-8 & 3 protons) (periplasm) (rxn08973_c0), EC 7.1.1.2, 1.6.5.3
   NAD [cytosol] + 3 H+ [extracellular space] + Menaquinol 8 [cytosol] → 4 H+ [cytosol] + NADH [cytosol] + Menaquinone 8 [cytosol]
   Genes: NP_416779.2 and (NP_416780.1 or NP_416781.1 or NP_416982.1 or NP_417201.1) and NP_416783.1 and NP_416785.1 and NP_416786.4 and NP_416787.1 and NP_416789.2 and (NP_416977.1 or NP_417203.1)

20. NADH dehydrogenase (menaquinone-8 & 2 protons) (rxn10123_c0), EC 7.1.1.2, 1.6.5.3
   3 H+ [cytosol] + NADH [cytosol] + Menaquinone 8 [cytosol] → NAD [cytosol] + 2 H+ [extracellular space] + Menaquinol 8 [cytosol]
   Genes: NP_416779.2 and (NP_416780.1 or NP_416781.1 or NP_416982.1 or NP_417201.1) and NP_416783.1 and NP_416785.1 and NP_416786.4 and NP_416787.1 and NP_416789.2 and (NP_416977.1 or NP_417203.1)

Genes: NP_414965.1, NP_416779.2, NP_416780.1, NP_416781.1, NP_416982.1, NP_417201.1, NP_416783.1, NP_416785.1, NP_416786.4, NP_416787.1, NP_416789.2, NP_416977.1, NP_417203.1, NP_414588.1, NP_415524.1, NP_416784.1, NP_416791.3, NP_416788.1, NP_416790.1, NP_415251.1, NP_415252.1, NP_418578.1, NP_418575.1, NP_418576.1, NP_417069.1